Glycerophospholipid metabolism in an organism or community that the file does not name (part 1 of 2)
Subsystem of SRR9220051.asm1 (Gibbons-Lab/2021_microbiome_course_data), a genome-scale metabolic model of an organism or community that the file does not name. It holds 162 reactions and 29 genes.
The model file names no subsystems; reactions are grouped by the subsystem or pathway that their identifiers have in BiGG, VMH, KEGG or MetaCyc, so a group may be only a fragment of its pathway.

1. 2 acyl acyl carrier protein glycerophospho glycerol acyltransferase  n C160 (2AACLPGT161)
   2-Acyl-sn-glycero-3-phosphoglycerol (n-C16:1) + Cis-hexadec-9-enoyl-[acyl-carrier protein] (n-C16:1) → Acyl carrier protein + Phosphatidylglycerol (dihexadec-9-enoyl, n-C16:1)  (cytosol)
   Genes: k141_272_38

2. 2 acyl acyl carrier protein glycerophospho glycerol acyltransferase  n C160 (2AACLPPEAT161)
   2-Acyl-sn-glycero-3-phosphoethanolamine (n-C16:1) + Cis-hexadec-9-enoyl-[acyl-carrier protein] (n-C16:1) → Acyl carrier protein + Phosphatidylethanolamine (dihexadec-9enoyl, n-C16:1)  (cytosol)
   Genes: k141_272_38

3. 2-acyl-glycerophospho-ethanolamine acyltransferase (n-C14:0) (2AGPEAT140)
   2-Acyl-sn-glycero-3-phosphoethanolamine (n-C14:0) + ATP + Tetradecanoate (n-C14:0) → AMP + Phosphatidylethanolamine (ditetradecanoyl, n-C14:0) + Diphosphate  (cytosol)
   Genes: k141_272_37

4. 2-acyl-glycerophospho-ethanolamine acyltransferase (n-C16:0) (2AGPEAT160), EC 2.3.1.40
   2-Acyl-sn-glycero-3-phosphoethanolamine (n-C16:0) + ATP + Hexadecanoate (n-C16:0) → AMP + Phosphatidylethanolamine (dihexadecanoyl, n-C16:0) + Diphosphate  (cytosol)
   Genes: k141_272_37

5. 2-acyl-glycerophospho-ethanolamine acyltransferase (n-C18:0) (2AGPEAT180), EC 2.3.1.40
   2-Acyl-sn-glycero-3-phosphoethanolamine (n-C18:0) + ATP + Octadecanoate (n-C18:0) → AMP + Phosphatidylethanolamine (dioctadecanoyl, n-C18:0) + Diphosphate  (cytosol)
   Genes: k141_272_37

6. 2-acyl-glycerophospho-ethanolamine acyltransferase (n-C18:1) (2AGPEAT181)
   2-Acyl-sn-glycero-3-phosphoethanolamine (n-C18:1) + ATP + Octadecenoate (n-C18:1) → AMP + Phosphatidylethanolamine (dioctadec-11-enoyl, n-C18:1) + Diphosphate  (cytosol)
   Genes: k141_272_37

7. 2-acyl-glycerophospho-glycerol acyltransferase (n-C14:0) (2AGPGAT140)
   2-Acyl-sn-glycero-3-phosphoglycerol (n-C14:0) + ATP + Tetradecanoate (n-C14:0) → AMP + Phosphatidylglycerol (ditetradecanoyl, n-C14:0) + Diphosphate  (cytosol)
   Genes: k141_272_37

8. 2-acyl-glycerophospho-glycerol acyltransferase (n-C16:0) (2AGPGAT160)
   2-Acyl-sn-glycero-3-phosphoglycerol (n-C16:0) + ATP + Hexadecanoate (n-C16:0) → AMP + Phosphatidylglycerol (dihexadecanoyl, n-C16:0) + Diphosphate  (cytosol)
   Genes: k141_272_37

9. Cardiolipin synthase (n-C16:0) (CLPNS160)
   2 Phosphatidylglycerol (dihexadecanoyl, n-C16:0) ⇌ Cardiolipin (tetrahexadecanoyl, n-C16:0) + Glycerol  (cytosol)
   Genes: k141_100_41 or k141_114_4

10. 2-acyl-glycerophospho-glycerol acyltransferase (n-C18:0) (2AGPGAT180)
   2-Acyl-sn-glycero-3-phosphoglycerol (n-C18:0) + ATP + Octadecanoate (n-C18:0) → AMP + Phosphatidylglycerol (dioctadecanoyl, n-C18:0) + Diphosphate  (cytosol)
   Genes: k141_272_37

11. 2-acyl-glycerophospho-glycerol acyltransferase (n-C18:1) (2AGPGAT181)
   2-Acyl-sn-glycero-3-phosphoglycerol (n-C18:1) + ATP + Octadecenoate (n-C18:1) → AMP + Phosphatidylglycerol (dioctadec-11-enoyl, n-C18:1) + Diphosphate  (cytosol)
   Genes: k141_272_37

12. Acyl-(acyl carrier protein):phosphate acyltransferase (C12:0) (ACPPAT120)
   Dodecanoyl-ACP (n-C12:0ACP) + H+ + Phosphate → Acyl carrier protein + Dodecanoly-phosphate (n-C12:0)  (cytosol)
   Genes: k141_209_55 or (k141_209_51 and k141_209_55)

13. Acyl-phosphate:glycerol-3-phosphate acyltransferase (C12:0) (APG3PAT120)
   Dodecanoly-phosphate (n-C12:0) + Glycerol 3-phosphate → 1-dodecanoyl-sn-glycerol 3-phosphate + H+ + Phosphate  (cytosol)
   Genes: k141_65_20

14. 1-tetradecanoyl-sn-glycerol 3-phosphate O-acyltransferase (n-C12:0) (AGPAT120), EC 2.3.1.51
   1-dodecanoyl-sn-glycerol 3-phosphate + Dodecanoyl-ACP (n-C12:0ACP) → Acyl carrier protein + 1,2-didodecanoyl-sn-glycerol 3-phosphate  (cytosol)
   Genes: k141_223_2

15. CDP-diacylglycerol synthetase (n-C12:0) (DASYN120), EC 2.7.7.41
   CTP + H+ + 1,2-didodecanoyl-sn-glycerol 3-phosphate → CDP-1,2-didodecanoylglycerol + Diphosphate  (cytosol)
   Genes: k141_33_41 or k141_4_3

16. CDP-Diacylglycerol pyrophostatase (n-C12:0) (CDAPPA120), EC 3.6.1.26
   CDP-1,2-didodecanoylglycerol + H2O → CMP + 2 H+ + 1,2-didodecanoyl-sn-glycerol 3-phosphate  (cytosol)
   Genes: k141_5_20

17. Phosphatidate phosphatase (n-C12:0) (PAPA120)
   H2O + 1,2-didodecanoyl-sn-glycerol 3-phosphate → 1,2-Diacyl-sn-glycerol (didodecanoyl, n-C12:0) + Phosphate  (cytosol)
   Genes: k141_260_24

18. Diacylglycerol kinase (n-C12:0) (DAGK120)
   1,2-Diacyl-sn-glycerol (didodecanoyl, n-C12:0) + ATP → ADP + H+ + 1,2-didodecanoyl-sn-glycerol 3-phosphate  (cytosol)
   Genes: k141_230_18

19. Phosphatidylglycerol synthase (n-C12:0) (PGSA120), EC 2.7.8.5
   CDP-1,2-didodecanoylglycerol + Glycerol 3-phosphate → CMP + H+ + Phosphatidylglycerophosphate (didodecanoyl, n-C12:0)  (cytosol)
   Genes: k141_105_214

20. Phosphatidylglycerol phosphate phosphatase (n-C14:0) (PGPP120), EC 3.1.3.27
   H2O + Phosphatidylglycerophosphate (didodecanoyl, n-C12:0) → Phosphatidylglycerol (didodecanoyl, n-C12:0) + Phosphate  (cytosol)
   Genes: k141_208_29 or k141_260_24

21. Phosphatidylserine syntase (n-C12:0) (PSSA120), EC 2.7.8.8
   CDP-1,2-didodecanoylglycerol + L-Serine → CMP + H+ + Phosphatidylserine (didodecanoyl, n-C12:0)  (cytosol)
   Genes: k141_273_66

22. Phosphatidylserine decarboxylase (n-C12:0) (PSD120), EC 4.1.1.65
   H+ + Phosphatidylserine (didodecanoyl, n-C12:0) → CO2 + Phosphatidylethanolamine (didodecanoyl, n-C12:0)  (cytosol)
   Genes: k141_46_41

23. Acylphosphatase (C12:0) (APH120)
   Dodecanoly-phosphate (n-C12:0) + H2O → Dodecanoate (n-C12:0) + 2 H+ + Phosphate  (cytosol)
   Genes: k141_209_158

24. 2-acyl-glycerophospho-ethanolamine acyltransferase (n-C12:0) (2AGPEAT120)
   2-Acyl-sn-glycero-3-phosphoethanolamine (n-C12:0) + ATP + Dodecanoate (n-C12:0) → AMP + Phosphatidylethanolamine (didodecanoyl, n-C12:0) + Diphosphate  (cytosol)
   Genes: k141_272_37

25. 2-acyl-glycerophospho-glycerol acyltransferase (n-C12:0) (2AGPGAT120)
   2-Acyl-sn-glycero-3-phosphoglycerol (n-C12:0) + ATP + Dodecanoate (n-C12:0) → AMP + Phosphatidylglycerol (didodecanoyl, n-C12:0) + Diphosphate  (cytosol)
   Genes: k141_272_37

26. Acyl-(acyl carrier protein):phosphate acyltransferase (C14:1) (ACPPAT141)
   H+ + Phosphate + Cis-tetradec-7-enoyl-[acyl-carrier protein] (n-C14:1) → Acyl carrier protein + Tetradecanoyl-phosphate (n-C14:1)  (cytosol)
   Genes: k141_209_55 or (k141_209_51 and k141_209_55)

27. Acyl-phosphate:glycerol-3-phosphate acyltransferase (C14:1) (APG3PAT141)
   Glycerol 3-phosphate + Tetradecanoyl-phosphate (n-C14:1) → 1-tetradec-7-enoyl-sn-glycerol 3-phosphate + H+ + Phosphate  (cytosol)
   Genes: k141_65_20

28. 1-tetradec-7-enoyl-sn-glycerol 3-phosphate O-acyltransferase (n-C14:1) (AGPAT141), EC 2.3.1.51
   1-tetradec-7-enoyl-sn-glycerol 3-phosphate + Cis-tetradec-7-enoyl-[acyl-carrier protein] (n-C14:1) → Acyl carrier protein + 1,2-ditetradec-7-enoyl-sn-glycerol 3-phosphate  (cytosol)
   Genes: k141_223_2

29. CDP-diacylglycerol synthetase (n-C14:1) (DASYN141), EC 2.7.7.41
   CTP + H+ + 1,2-ditetradec-7-enoyl-sn-glycerol 3-phosphate → CDP-1,2-ditetradec-7-enoylglycerol + Diphosphate  (cytosol)
   Genes: k141_33_41 or k141_4_3

30. CDP-Diacylglycerol pyrophostatase (n-C14:1) (CDAPPA141), EC 3.6.1.26
   CDP-1,2-ditetradec-7-enoylglycerol + H2O → CMP + 2 H+ + 1,2-ditetradec-7-enoyl-sn-glycerol 3-phosphate  (cytosol)
   Genes: k141_5_20

31. Phosphatidate phosphatase (n-C14:1) (PAPA141)
   H2O + 1,2-ditetradec-7-enoyl-sn-glycerol 3-phosphate → 1,2-Diacyl-sn-glycerol (ditetradec-7-enoyl, n-C14:1) + Phosphate  (cytosol)
   Genes: k141_260_24

32. Diacylglycerol kinase (n-C14:1) (DAGK141)
   1,2-Diacyl-sn-glycerol (ditetradec-7-enoyl, n-C14:1) + ATP → ADP + H+ + 1,2-ditetradec-7-enoyl-sn-glycerol 3-phosphate  (cytosol)
   Genes: k141_230_18

33. Phosphatidylglycerol synthase (n-C14:1) (PGSA141)
   CDP-1,2-ditetradec-7-enoylglycerol + Glycerol 3-phosphate → CMP + H+ + Phosphatidylglycerophosphate (ditetradec-7-enoyl, n-C14:1)  (cytosol)
   Genes: k141_105_214

34. Phosphatidylglycerol phosphate phosphatase (n-C14:1) (PGPP141)
   H2O + Phosphatidylglycerophosphate (ditetradec-7-enoyl, n-C14:1) → Phosphatidylglycerol (ditetradec-7-enoyl, n-C14:1) + Phosphate  (cytosol)
   Genes: k141_208_29 or k141_260_24

35. Phosphatidylserine syntase (n-C14:1) (PSSA141)
   CDP-1,2-ditetradec-7-enoylglycerol + L-Serine → CMP + H+ + Phosphatidylserine (ditetradec-7-enoyl, n-C14:1)  (cytosol)
   Genes: k141_273_66

36. Phosphatidylserine decarboxylase (n-C14:1) (PSD141)
   H+ + Phosphatidylserine (ditetradec-7-enoyl, n-C14:1) → CO2 + Phosphatidylethanolamine (ditetradec-7-enoyl, n-C14:1)  (cytosol)
   Genes: k141_46_41

37. Acylphosphatase (C14:1) (APH141)
   H2O + Tetradecanoyl-phosphate (n-C14:1) → 2 H+ + Phosphate + Tetradecenoate (n-C14:1)  (cytosol)
   Genes: k141_209_158

38. 2-acyl-glycerophospho-ethanolamine acyltransferase (n-C14:1) (2AGPEAT141)
   2-Acyl-sn-glycero-3-phosphoethanolamine (n-C14:1) + ATP + Tetradecenoate (n-C14:1) → AMP + Phosphatidylethanolamine (ditetradec-7-enoyl, n-C14:1) + Diphosphate  (cytosol)
   Genes: k141_272_37

39. 2-acyl-glycerophospho-glycerol acyltransferase (n-C14:1) (2AGPGAT141)
   2-Acyl-sn-glycero-3-phosphoglycerol (n-C14:1) + ATP + Tetradecenoate (n-C14:1) → AMP + Phosphatidylglycerol (ditetradec-7-enoyl, n-C14:1) + Diphosphate  (cytosol)
   Genes: k141_272_37

40. Acyl-(acyl carrier protein):phosphate acyltransferase (C16:1) (ACPPAT161)
   H+ + Cis-hexadec-9-enoyl-[acyl-carrier protein] (n-C16:1) + Phosphate → Acyl carrier protein + Hexadecanoyl-phosphate (n-C16:1)  (cytosol)
   Genes: k141_209_55 or (k141_209_51 and k141_209_55)

41. Acyl-phosphate:glycerol-3-phosphate acyltransferase (C16:1) (APG3PAT161)
   Glycerol 3-phosphate + Hexadecanoyl-phosphate (n-C16:1) → 1-hexadec-9-enoyl-sn-glycerol 3-phosphate + H+ + Phosphate  (cytosol)
   Genes: k141_65_20

42. 1-hexadec-7-enoyl-sn-glycerol 3-phosphate O-acyltransferase (n-C16:1) (AGPAT161), EC 2.3.1.51
   1-hexadec-9-enoyl-sn-glycerol 3-phosphate + Cis-hexadec-9-enoyl-[acyl-carrier protein] (n-C16:1) → Acyl carrier protein + 1,2-dihexadec-9-enoyl-sn-glycerol 3-phosphate  (cytosol)
   Genes: k141_223_2

43. CDP-diacylglycerol synthetase (n-C16:1) (DASYN161), EC 2.7.7.41
   CTP + H+ + 1,2-dihexadec-9-enoyl-sn-glycerol 3-phosphate → CDP-1,2-dihexadec-9-enoylglycerol + Diphosphate  (cytosol)
   Genes: k141_33_41 or k141_4_3

44. CDP-Diacylglycerol pyrophostatase (n-C16:1) (CDAPPA161), EC 3.6.1.26
   CDP-1,2-dihexadec-9-enoylglycerol + H2O → CMP + 2 H+ + 1,2-dihexadec-9-enoyl-sn-glycerol 3-phosphate  (cytosol)
   Genes: k141_5_20

45. Phosphatidate phosphatase (n-C16:1) (PAPA161)
   H2O + 1,2-dihexadec-9-enoyl-sn-glycerol 3-phosphate → 1,2-Diacyl-sn-glycerol (dihexadec-9-enoyl, n-C16:1) + Phosphate  (cytosol)
   Genes: k141_260_24

46. Diacylglycerol kinase (n-C16:1) (DAGK161)
   1,2-Diacyl-sn-glycerol (dihexadec-9-enoyl, n-C16:1) + ATP → ADP + H+ + 1,2-dihexadec-9-enoyl-sn-glycerol 3-phosphate  (cytosol)
   Genes: k141_230_18

47. Phosphatidylglycerol synthase (n-C16:1) (PGSA161), EC 2.7.8.5
   CDP-1,2-dihexadec-9-enoylglycerol + Glycerol 3-phosphate → CMP + H+ + Phosphatidylglycerophosphate (dihexadec-9-enoyl, n-C16:1)  (cytosol)
   Genes: k141_105_214

48. Phosphatidylglycerol phosphate phosphatase (n-C16:1) (PGPP161), EC 3.1.3.27
   H2O + Phosphatidylglycerophosphate (dihexadec-9-enoyl, n-C16:1) → Phosphatidylglycerol (dihexadec-9-enoyl, n-C16:1) + Phosphate  (cytosol)
   Genes: k141_208_29 or k141_260_24

49. Phosphatidylserine syntase (n-C16:1) (PSSA161), EC 2.7.8.8
   CDP-1,2-dihexadec-9-enoylglycerol + L-Serine → CMP + H+ + Phosphatidylserine (dihexadec-9-enoyl, n-C16:1)  (cytosol)
   Genes: k141_273_66

50. Phosphatidylserine decarboxylase (n-C16:1) (PSD161), EC 4.1.1.65
   H+ + Phosphatidylserine (dihexadec-9-enoyl, n-C16:1) → CO2 + Phosphatidylethanolamine (dihexadec-9enoyl, n-C16:1)  (cytosol)
   Genes: k141_46_41

51. Acylphosphatase (C16:1) (APH161)
   H2O + Hexadecanoyl-phosphate (n-C16:1) → 2 H+ + Hexadecenoate (n-C16:1) + Phosphate  (cytosol)
   Genes: k141_209_158

52. 2-acyl-glycerophospho-ethanolamine acyltransferase (n-C16:1) (2AGPEAT161)
   2-Acyl-sn-glycero-3-phosphoethanolamine (n-C16:1) + ATP + Hexadecenoate (n-C16:1) → AMP + Phosphatidylethanolamine (dihexadec-9enoyl, n-C16:1) + Diphosphate  (cytosol)
   Genes: k141_272_37

53. 2-acyl-glycerophospho-glycerol acyltransferase (n-C16:1) (2AGPGAT161)
   2-Acyl-sn-glycero-3-phosphoglycerol (n-C16:1) + ATP + Hexadecenoate (n-C16:1) → AMP + Phosphatidylglycerol (dihexadec-9-enoyl, n-C16:1) + Diphosphate  (cytosol)
   Genes: k141_272_37

54. Aldose reductase (acetol) (ALR4x)
   Acetol cytosol + H+ + NADH → (R)-Propane-1,2-diol + NAD+  (cytosol)
   Genes: k141_5_51

55. Glycerophosphodiester phosphodiesterase (Glycerophosphocholine) (GPDDA1), EC 3.1.4.2, 3.1.4.46
   Sn-Glycero-3-phosphocholine + H2O → Choline + Glycerol 3-phosphate + H+  (cytosol)
   Genes: k141_101_53 or k141_195_107

56. Glycerol-3-phosphate acyltransferase (C12:0) (G3PAT120), EC 2.3.1.15
   Dodecanoyl-ACP (n-C12:0ACP) + Glycerol 3-phosphate → 1-dodecanoyl-sn-glycerol 3-phosphate + Acyl carrier protein  (cytosol)
   Genes: k141_209_55 or k141_230_17 or (k141_209_51 and k141_230_17)

57. Glycerol-3-phosphate acyltransferase (C14:1) (G3PAT141), EC 2.3.1.15
   Glycerol 3-phosphate + Cis-tetradec-7-enoyl-[acyl-carrier protein] (n-C14:1) → 1-tetradec-7-enoyl-sn-glycerol 3-phosphate + Acyl carrier protein  (cytosol)
   Genes: k141_230_17 or (k141_209_51 and k141_230_17)

58. Glycerol-3-phosphate acyltransferase (C16:1) (G3PAT161), EC 2.3.1.15
   Glycerol 3-phosphate + Cis-hexadec-9-enoyl-[acyl-carrier protein] (n-C16:1) → 1-hexadec-9-enoyl-sn-glycerol 3-phosphate + Acyl carrier protein  (cytosol)
   Genes: k141_209_55 or k141_230_17 or (k141_209_51 and k141_230_17)

59. Glycerol 3 phosphate dehydrogenase  NAD (G3PD1ir), EC 1.1.1.8, 1.1.1.94
   Dihydroxyacetone phosphate + H+ + NADH ⇌ Glycerol 3-phosphate + NAD+  (cytosol)
   Genes: k141_265_55

60. Glycerol 3 phosphate dehydrogenase  menaquinone 7 (G3PD4)
   Glycerol 3-phosphate + Menaquinone 7 → Dihydroxyacetone phosphate + Menaquinol 7  (cytosol)
   Genes: k141_195_83

61. Phosphatidylglycerol synthase (n-C14:0) (PGSA140)
   CDP-1,2-ditetradecanoylglycerol + Glycerol 3-phosphate → CMP + H+ + Phosphatidylglycerophosphate (ditetradecanoyl, n-C14:0)  (cytosol)
   Genes: k141_105_214

62. Phosphatidylglycerol phosphate phosphatase (n-C14:0) (PGPP140)
   H2O + Phosphatidylglycerophosphate (ditetradecanoyl, n-C14:0) → Phosphatidylglycerol (ditetradecanoyl, n-C14:0) + Phosphate  (cytosol)
   Genes: k141_208_29 or k141_260_24

63. Phosphatidylglycerol synthase (n-C16:0) (PGSA160), EC 2.7.8.5
   CDP-1,2-dihexadecanoylglycerol + Glycerol 3-phosphate → CMP + H+ + Phosphatidylglycerophosphate (dihexadecanoyl, n-C16:0)  (cytosol)
   Genes: k141_105_214

64. Phosphatidylglycerol phosphate phosphatase (n-C16:0) (PGPP160), EC 3.1.3.27
   H2O + Phosphatidylglycerophosphate (dihexadecanoyl, n-C16:0) → Phosphatidylglycerol (dihexadecanoyl, n-C16:0) + Phosphate  (cytosol)
   Genes: k141_208_29 or k141_260_24

65. Phosphatidylglycerol synthase (n-C18:0) (PGSA180), EC 2.7.8.5
   CDP-1,2-dioctadecanoylglycerol + Glycerol 3-phosphate → CMP + H+ + Phosphatidylglycerophosphate (dioctadecanoyl, n-C18:0)  (cytosol)
   Genes: k141_105_214

66. Phosphatidylglycerol phosphate phosphatase (n-C18:0) (PGPP180), EC 3.1.3.27
   H2O + Phosphatidylglycerophosphate (dioctadecanoyl, n-C18:0) → Phosphatidylglycerol (dioctadecanoyl, n-C18:0) + Phosphate  (cytosol)
   Genes: k141_208_29 or k141_260_24

67. Phosphatidylglycerol synthase (n-C18:1) (PGSA181), EC 2.7.8.5
   CDP-1,2-dioctadec-11-enoylglycerol + Glycerol 3-phosphate → CMP + H+ + Phosphatidylglycerophosphate (dioctadec-11-enoyl, n-C18:1)  (cytosol)
   Genes: k141_105_214

68. Phosphatidylglycerol phosphate phosphatase (n-C18:1) (PGPP181), EC 3.1.3.27
   H2O + Phosphatidylglycerophosphate (dioctadec-11-enoyl, n-C18:1) → Phosphatidylglycerol (dioctadec-11-enoyl, n-C18:1) + Phosphate  (cytosol)
   Genes: k141_208_29 or k141_260_24

69. Glycerophosphodiester phosphodiesterase (Glycerophosphocholine) (GPDDA1pp), EC 3.1.4.2, 3.1.4.46
   Sn-Glycero-3-phosphocholine + H2O → Choline + Glycerol 3-phosphate + H+  (periplasm)
   Genes: k141_101_53

70. Glycerophosphodiester phosphodiesterase (Glycerophosphoserine) (GPDDA3), EC 3.1.4.46
   Glycerophosphoserine + H2O → Glycerol 3-phosphate + H+ + L-Serine  (cytosol)
   Genes: k141_101_53 or k141_195_107

71. Glycerophosphodiester phosphodiesterase (Glycerophosphoserine) (GPDDA3pp), EC 3.1.4.46
   Glycerophosphoserine + H2O → Glycerol 3-phosphate + H+ + L-Serine  (periplasm)
   Genes: k141_101_53

72. Glycerophosphodiester phosphodiesterase (Glycerophosphoinositol) (GPDDA5), EC 3.1.4.44
   Sn-Glycero-3-phospho-1-inositol + H2O → Glycerol 3-phosphate + H+ + Myo-Inositol  (cytosol)
   Genes: k141_101_53 or k141_195_107

73. Glycerophosphodiester phosphodiesterase (Glycerophosphoinositol) (GPDDA5pp), EC 3.1.4.44
   Sn-Glycero-3-phospho-1-inositol + H2O → Glycerol 3-phosphate + H+ + Myo-Inositol  (periplasm)
   Genes: k141_101_53

74. Lysophospholipase L2 (2-acylglycerophosphotidate, n-C12:0) (LPLIPAL2A120), EC 3.1.1.5
   2-dodecanoyl-sn-glycerol 3-phosphate + H2O → Dodecanoate (n-C12:0) + Glycerol 3-phosphate + 2 H+  (cytosol)
   Genes: k141_86_57

75. Lysophospholipase L2 (2-acylglycerophosphotidate, n-C14:1) (LPLIPAL2A141), EC 3.1.1.5
   2-tetradec-7-enoyl-sn-glycerol 3-phosphate + H2O → Glycerol 3-phosphate + 2 H+ + Tetradecenoate (n-C14:1)  (cytosol)
   Genes: k141_86_57

76. Lysophospholipase L2 (2-acylglycerophosphotidate, n-C16:1) (LPLIPAL2A161)
   2-hexadec-9-enoyl-sn-glycerol 3-phosphate + H2O → Glycerol 3-phosphate + 2 H+ + Hexadecenoate (n-C16:1)  (cytosol)
   Genes: k141_86_57

77. Lysophospholipase L2 (2-acylglycerophosphoethanolamine, n-C12:0) (LPLIPAL2E120)
   2-Acyl-sn-glycero-3-phosphoethanolamine (n-C12:0) + H2O → Dodecanoate (n-C12:0) + Sn-Glycero-3-phosphoethanolamine + H+  (cytosol)
   Genes: k141_86_57

78. Glycerophosphodiester phosphodiesterase (Glycerophosphoethanolamine) (GPDDA2), EC 3.1.4.2, 3.1.4.46
   Sn-Glycero-3-phosphoethanolamine + H2O → Ethanolamine + Glycerol 3-phosphate + H+  (cytosol)
   Genes: k141_101_53 or k141_195_107

79. Lysophospholipase L2 (2-acylglycerophosphoethanolamine, n-C14:1) (LPLIPAL2E141)
   2-Acyl-sn-glycero-3-phosphoethanolamine (n-C14:1) + H2O → Sn-Glycero-3-phosphoethanolamine + H+ + Tetradecenoate (n-C14:1)  (cytosol)
   Genes: k141_86_57

80. Lysophospholipase L2 (2-acylglycerophosphoethanolamine, n-C16:1) (LPLIPAL2E161)
   2-Acyl-sn-glycero-3-phosphoethanolamine (n-C16:1) + H2O → Sn-Glycero-3-phosphoethanolamine + H+ + Hexadecenoate (n-C16:1)  (cytosol)
   Genes: k141_86_57

81. Lysophospholipase L2 (2-acylglycerophosphoglycerol, n-C12:0) (LPLIPAL2G120)
   2-Acyl-sn-glycero-3-phosphoglycerol (n-C12:0) + H2O → Dodecanoate (n-C12:0) + Glycerophosphoglycerol + H+  (cytosol)
   Genes: k141_86_57

82. Glycerophosphodiester phosphodiesterase (Glycerophosphoglycerol) (GPDDA4), EC 3.1.4.46
   Glycerophosphoglycerol + H2O → Glycerol 3-phosphate + Glycerol + H+  (cytosol)
   Genes: k141_101_53 or k141_195_107